Achromobacter xylosoxidans GCA_032703345.1 (cristalzucsd/Achromobacter_xylosoxidans): Amino Acid Metabolism
Organism: Achromobacter xylosoxidans
4 reactions.
The model file names no subsystems; reactions are grouped by the subsystem or pathway that their identifiers have in BiGG, VMH, KEGG or MetaCyc, so a group may be only a fragment of its pathway.

- H2O + Gly glu L ⇌ L-Glutamate + Glycine in the cytoplasm. Aminopeptidase, no gene assigned.
- H2O + Gly asn L ⇌ Glycine + L-Asparagine in the cytoplasm. Aminopeptidase, no gene assigned.
- H2O + Gly pro L → Glycine + L-Proline in the cytoplasm. Aminopeptidase, no gene assigned.
- H2O + Ala L asp L ⇌ L-Aspartate + L-Alanine in the cytoplasm. Aminopeptidase, no gene assigned.